One subsystem of SRR9205541.asm1 (Gibbons-Lab/2021_microbiome_course_data), a genome-scale metabolic model of an organism or community that the file does not name: 3 reactions and 2 genes.
The model file names no subsystems; reactions are grouped by the subsystem or pathway that their identifiers have in BiGG, VMH, KEGG or MetaCyc, so a group may be only a fragment of its pathway.

1. Branched-chain-amino-acid transaminase
   (S)-3-Methyl-2-oxopentanoate + L-Glutamate ⇌ 2-Oxoglutarate + L-Isoleucine  (cytosol)
   Genes: k141_50_82

2. OIVD2E
   (S)-3-Methyl-2-oxopentanoate + CoA + 4 H+ + NAD+ → CO2 + 2-methylbutanoyl-CoA + NADH  (cytosol)

3. VOR2bE
   3-Methyl-2-oxobutanoate + CoA + Oxidized ferredoxin → CO2 + Reduced ferredoxin + H+ + Isobutyryl-CoA  (cytosol)
   Genes: k141_65_156

Genes: k141_50_82, k141_65_156

Subsystem: Stickland Reaction